Streptomycin biosynthesis in Cryptobacterium curtum (strain ATCC 700683 / DSM 15641 / 12-3)
Subsystem of Path2Models BMID000000140575, a genome-scale metabolic model of Cryptobacterium curtum (strain ATCC 700683 / DSM 15641 / 12-3). It holds 2 reactions and 2 genes.
The model assigns no subsystems; reactions are grouped by the KEGG pathway of their KEGG reaction, so a group may be only a fragment of its pathway. Arrows are two-way because the pipeline did not curate directions.

reaction | equation | compartment | EC | gene rule | PMID
ATP:D-glucose 6-phosphotransferase | H(+) + beta-D-glucose 6-phosphate(2-) + ADP ⇌ ATP + D-glucopyranose | intracellular | 2.7.1.1, 2.7.1.2 | Ccur_06730 | -
alpha-D-Glucose 1-phosphate 1,6-phosphomutase | beta-D-glucose 6-phosphate(2-) ⇌ alpha-D-glucose 1-phosphate(2-) | intracellular | 5.4.2.2, 5.4.2.5 | Ccur_07360 | -

Genes: Ccur_06730, Ccur_07360